Plant polysaccharide degradation in Escherichia coli 99 0814
Subsystem of AGORA2 Escherichia coli 99 0814, a genome-scale metabolic model of Escherichia coli 99 0814, version 2.01. It holds 6 reactions and 5 genes.

1. UDP-apiose:apigenin 7-O-beta-D-glucoside 2-O-beta-D-apiofuranosyltransferase
   Apigenin 7-O-beta-D-glucoside + UDP-apiose ⇌ Apigenin 7-O-[beta-D-apiosyl-(1->2)-beta-D-glucoside] + H+ + UDP  (cytosol)
   Genes: BC51_RS20885

2. ATP:L-arabinose 1-phosphotransferase
   L-arabinose + ATP ⇌ ADP + beta-L-Arabinose 1-phosphate  (cytosol)
   Genes: WP_000144081.1 or BC51_RS02570

3. a-galactosidase (melibiose), EC 3.2.1.22
   H2O + Melibiose → D-Galactose + D-glucose  (cytosol)
   Genes: BC51_RS01380

4. a-galactosidase (stachyose), EC 3.2.1.22
   H2O + Stachyose ⇌ D-Galactose + Raffinose  (cytosol)
   Genes: BC51_RS01380

5. Raffinose galactohydrolase, EC 3.2.1.22
   H2O + Raffinose → D-Galactose + Sucrose  (cytosol)
   Genes: BC51_RS01380

6. Vicianin hydrolase
   Benzaldehyde cyanohydrin + Vicianose ⇌ H2O + (R)-Vicianin  (cytosol)
   Genes: BC51_RS03605

Genes: BC51_RS20885, WP_000144081.1, BC51_RS02570, BC51_RS01380, BC51_RS03605